One subsystem of 292.0 (lanl/friendlyNets), a genome-scale metabolic model of Burkholderia cepacia: 73 reactions and 71 genes.
The model file names no subsystems; reactions are grouped by the subsystem or pathway that their identifiers have in BiGG, VMH, KEGG or MetaCyc, so a group may be only a fragment of its pathway.

- XTP + H2O => XMP + PPi + 2 H+ in the cytosol. XTP pyrophosphohydrolase (EC 3.6.1.-, 3.6.1.19, 3.6.1.66), encoded by WP_069253293.1.
- H2O + ATP + L-Glutamine + XMP => PPi + AMP + L-Glutamate + 3 H+ + GMP in the cytosol. Xanthosine-5'-phosphate:L-glutamine amido-ligase (AMP-forming) (EC 6.3.5.2), encoded by guaA or guaA.
- GMP + H2O => Guanosine + Phosphate in the cytosol. Guanosine 5'-monophosphate phosphohydrolase (EC 3.1.3.5), encoded by WP_059498287.1 or WP_021164242.1 or ppx.
- H2O + Guanosine <=> D-Ribose + Guanine in the cytosol. Guanosine ribohydrolase (EC 3.2.2.1, 3.2.2.8), encoded by WP_069254962.1.
- Xanthosine + H2O <=> D-Ribose + XAN in the cytosol. Xanthosine ribohydrolase (EC 3.2.2.1, 3.2.2.8), encoded by WP_069254962.1.
- H2O + Inosine <=> D-Ribose + HYXN in the cytosol. Inosine ribohydrolase (EC 3.2.2.1, 3.2.2.2, 3.2.2.8), encoded by WP_069254962.1.
- PRPP + HYXN => IMP + PPi + H+ in the cytosol. IMP:diphosphate phospho-D-ribosyltransferase (EC 2.4.2.8), encoded by BURCE16_RS02680.
- GTP + L-Aspartate + IMP => Phosphate + GDP + 2 H+ + Adenylosuccinate in the cytosol. IMP:L-aspartate ligase (GDP-forming) (EC 6.3.4.4), encoded by WP_021163123.1.
- Adenylosuccinate <=> AMP + Fumarate in the cytosol. N6-(1,2-dicarboxyethyl)AMP AMP-lyase (fumarate-forming) (EC 4.3.2.2), encoded by purB or purB.
- SAICAR <=> H+ + Fumarate + AICAR in the cytosol. 1-(5'-Phosphoribosyl)-5-amino-4-(N-succinocarboxamide)-imidazole AMP-lyase (EC 4.3.2.2), encoded by purB.
- AICAR + PPi + H+ <=> 5-Amino-4-imidazolecarboxyamide + PRPP in the cytosol. 1-(5'-Phosphoribosyl)-5-amino-4-imidazolecarboxamide:pyrophosphate phosphoribosyltransferase (EC 2.4.2.7), encoded by BURCE16_RS15140.
- PRPP + Adenine => PPi + AMP + H+ in the cytosol. AMP:diphosphate phospho-D-ribosyltransferase (EC 2.4.2.7, 2.4.2.8), encoded by BURCE16_RS15140.
- H2O + L-Glutamine + PRPP => 5-Phosphoribosylamine + PPi + L-Glutamate + H+ in the cytosol. 5-phosphoribosylamine:diphosphate phospho-alpha-D-ribosyltransferase (glutamate-amidating) (EC 2.4.2.14), encoded by purF.
- ATP + Glycine + 5-Phosphoribosylamine => ADP + Phosphate + H+ + GAR in the cytosol. 5-Phospho-D-ribosylamine:glycine ligase (ADP-forming) (EC 6.3.4.13), encoded by purD.
- 10-Formyltetrahydrofolate + GAR <=> H+ + Tetrahydrofolate + N-Formyl-GAR in the cytosol. 10-Formyltetrahydrofolate:5'-phosphoribosylglycinamide formyltransferase (EC 2.1.2.2), encoded by WP_021160746.1.
- 10-Formyltetrahydrofolate + AICAR <=> Tetrahydrofolate + FAICAR in the cytosol. 10-Formyltetrahydrofolate:5'-phosphoribosyl-5-amino-4-imidazolecarboxamide formyltransferase (EC 2.1.2.3), encoded by purH.
- H2O + IMP <=> FAICAR in the cytosol. IMP 1,2-hydrolase (decyclizing) (EC 2.1.2.3, 3.5.4.10), encoded by purH.
- H2O + ATP + L-Glutamine + N-Formyl-GAR => ADP + Phosphate + L-Glutamate + H+ + 5'-Phosphoribosylformylglycinamidine in the cytosol. 5'-Phosphoribosylformylglycinamide:L-glutamine amido-ligase (ADP-forming) (EC 6.3.5.3), encoded by WP_059816786.1 and WP_059816786.1.
- 5'-Phosphoribosylformylglycinamidine + ATP => AIR + ADP + Phosphate + H+ in the cytosol. 2-(Formamido)-N1-(5-phosphoribosyl)acetamidine cyclo-ligase (ADP-forming) (EC 6.3.3.1), encoded by purM.
- ATP + H2CO3 + AIR => ADP + Phosphate + H+ + 5-phosphoribosyl-5-carboxyaminoimidazole in the cytosol. 5-amino-1-(5-phospho-D-ribosyl)imidazole:carbon-dioxide ligase (ADP-forming) (EC 6.3.4.18), encoded by WP_048024996.1.
- 5-phosphoribosyl-5-carboxyaminoimidazole <=> 5'-Phosphoribosyl-4-carboxy-5-aminoimidazole in the cytosol. 5-carboxyamino-1-(5-phospho-D-ribosyl)imidazole carboxymutase (EC 5.4.99.18), encoded by purE.
- 5'-Phosphoribosyl-4-carboxy-5-aminoimidazole + ATP + L-Aspartate => SAICAR + ADP + Phosphate + H+ in the cytosol. 1-(5-Phosphoribosyl)-5-amino-4-carboxyimidazole:L-aspartate ligase (ADP-forming) (EC 6.3.2.6), encoded by BURCE16_RS14280.
- Guanine + PRPP => PPi + H+ + GMP in the cytosol. GMP:diphosphate 5-phospho-alpha-D-ribosyltransferase (EC 2.4.2.22, 2.4.2.7, 2.4.2.8), encoded by BURCE16_RS02680 or WP_021163124.1.
- ATP + H+ + GMP <=> ADP + GDP in the cytosol. ATP:GMP phosphotransferase (EC 2.7.4.8), encoded by WP_021164125.1.
- PRPP + XAN => PPi + H+ + XMP in the cytosol. XMP:pyrophosphate phosphoribosyltransferase (EC 2.4.2.22, 2.4.2.8), encoded by WP_021163124.1.
- H2O + XMP => Phosphate + Xanthosine in the cytosol. Xanthosine 5'-phosphate phosphohydrolase (EC 3.1.3.5), encoded by WP_059498287.1 or WP_021164242.1 or ppx.
- H2O + NAD + IMP <=> NADH + H+ + XMP in the cytosol. IMP:NAD+ oxidoreductase (EC 1.1.1.205), encoded by guaB.
- H2O + IMP => Inosine + Phosphate in the cytosol. Inosine 5'-monophosphate phosphohydrolase (EC 3.1.3.5, 3.1.3.99), encoded by ppx or WP_059498287.1 or WP_021164242.1.
- H2O + NAD + HYXN <=> XAN + NADH + H+ in the cytosol. hypoxanthine:NAD+ oxidoreductase (EC 1.17.1.4), encoded by WP_048023660.1 or WP_059487249.1 or WP_059487249.1.
- H2O + NAD + XAN => Urate + NADH + H+ in the cytosol. xanthine:NAD+ oxidoreductase (EC 1.1.1.204, 1.17.1.4), encoded by WP_048023660.1 and WP_059487249.1 and WP_059487249.1.
- H2O + H+ + Guanine => NH3 + XAN in the cytosol. Guanine aminohydrolase (EC 3.5.4.3), encoded by WP_021160502.1 or WP_059485243.1 or WP_021160371.1.
- Guanosine 3',5'-bis(diphosphate) + H2O => PPi + GDP in the cytosol. guanosine-3',5'-bis(diphosphate) 3'-diphosphohydrolase (EC 3.1.7.2), encoded by BURCE16_RS04850.
- ATP + AMP + H+ <=> 2 ADP in the cytosol. ATP:AMP phosphotransferase (EC 2.7.4.3), encoded by adk.
- Allantoin <=> (R)-Allantoin in the cytosol. (S)(+)-Allantoin racemase (EC 5.1.99.3), encoded by WP_069253616.1.
- (S)-(+)-allantoin <=> (R)-Allantoin in the cytosol. allantoin racemase (EC 5.1.99.3), encoded by WP_069253616.1.
- H2O + AMP <=> ribose-5-phosphate + Adenine in the cytosol. AMP phosphoribohydrolase (EC 3.2.2.4), encoded by WP_069255150.1.
- Allantoate + H2O <=> Ureidoglycolate + Urea in the cytosol. Allantoate amidinohydrolase (EC 3.5.3.4), encoded by WP_027788391.1 or WP_021160362.1.
- H2O + 2 H+ + Urea => CO2 + 2 NH3 in the cytosol. Urea amidohydrolase (EC 3.5.1.5), encoded by (ureG and WP_059678067.1 and BURCE16_RS04375 and WP_069253280.1) or (WP_060073754.1 and BURCE16_RS04390 and BURCE16_RS04395).
- Ureidoglycolate <=> Glyoxalate + Urea in the cytosol. (S)-ureidoglycolate urea-lyase (glyoxylate-forming) (EC 4.3.2.3), encoded by WP_021160363.1 or WP_069253895.1.
- ATP + GDP <=> ADP + GTP in the cytosol. ATP:GDP phosphotransferase (EC 2.7.4.6), encoded by ndk.
- H2O + AMP => Adenosine + Phosphate in the cytosol. Adenosine 5'-monophosphate phosphohydrolase (EC 3.1.3.5), encoded by WP_059498287.1 or WP_021164242.1.
- H2O + H+ + Adenosine => NH3 + Inosine in the cytosol. Adenosine aminohydrolase (EC 3.5.4.4), encoded by WP_059709124.1 or WP_069253298.1.
- AppppA + H2O => 2 ADP in the cytosol. P1,P4-bis(5'-adenosyl)-tetraphosphate nucleotidebisphosphohydrolase (EC 3.6.1.41), encoded by WP_060319961.1.
- IDP + ATP <=> ADP + ITP in the cytosol. ATP:IDP phosphotransferase (EC 2.7.4.6), encoded by ndk.
- ITP + H2O => PPi + 2 H+ + IMP in the cytosol. Inosine 5'-triphosphate pyrophosphohydrolase (EC 3.6.1.-, 3.6.1.19, 3.6.1.8), encoded by WP_069253293.1.
- ADPribose + H2O => AMP + 2 H+ + ribose-5-phosphate in the cytosol. ADPribose ribophosphohydrolase (EC 3.6.1.-, 3.6.1.13, 3.6.1.21), encoded by WP_059494122.1 or WP_059529476.1 or BURCE16_RS18465 or BURCE16_RS12165.
- ADP + trdrd => H2O + dADP + trdox in the cytosol. 2'-Deoxyadenosine 5'-diphosphate:oxidized-thioredoxin 2'-oxidoreductase (EC 1.17.4.1), encoded by WP_069253199.1 or BURCE16_RS02720.
- ATP + H+ + dAMP <=> ADP + dADP in the cytosol. ATP:dAMP phosphotransferase (EC 2.7.4.11, 2.7.4.3), encoded by adk.
- Pyruvate + dATP <=> Phosphoenolpyruvate + H+ + dADP in the cytosol. dATP:pyruvate 2-O-phosphotransferase (EC 2.7.1.40), encoded by pyk.
- dGTP + Pyruvate <=> dGDP + Phosphoenolpyruvate + H+ in the cytosol. dGTP:pyruvate 2-O-phosphotransferase (EC 2.7.1.40), encoded by pyk.
- ATP + H+ + dGMP <=> ADP + dGDP in the cytosol. ATP:(d)GMP phosphotransferase (EC 2.7.4.12, 2.7.4.8), encoded by WP_021164125.1.
- ATP + dGDP <=> ADP + dGTP in the cytosol. ATP:dGDP phosphotransferase (EC 2.7.4.6), encoded by ndk.
- ATP + dADP <=> ADP + dATP in the cytosol. ATP:dADP phosphotransferase (EC 2.7.4.6), encoded by ndk.
- ATP + Sulfate => PPi + APS in the cytosol. ATP:sulfate adenylyltransferase (EC 2.7.7.4), encoded by WP_226202953.1 or WP_069253731.1 or BURCE16_RS13505 or WP_069253667.1.
- ATP + APS => 3-phosphoadenylylsulfate + ADP + H+ in the cytosol. ATP:adenylylsulfate 3'-phosphotransferase (EC 2.7.1.25), encoded by WP_060377660.1 or WP_069254764.1 or WP_069253667.1.
- Pyruvate + GTP => GDP + Phosphoenolpyruvate + H+ in the cytosol. GTP:pyruvate 2-O-phosphotransferase (EC 2.7.1.40), encoded by pyk.
- ATP + GTP => Guanosine 5'-triphosphate,3'-diphosphate + AMP + 2 H+ in the cytosol. ATP:GTP 3'-diphosphotransferase (EC 2.7.6.5), encoded by BURCE16_RS04850 or WP_021162421.1.
- ATP => PPi + H+ + cAMP in the cytosol. ATP diphosphate-lyase (cyclizing; 3',5'-cyclic-AMP-forming) (EC 4.6.1.1), encoded by BURCE16_RS00445 or WP_069254325.1 or WP_060082871.1.
- cAMP + H2O <=> AMP + H+ in the cytosol. Adenosine 3',5'-phosphate 5'-nucleotidohydrolase (EC 3.1.4.17, 3.1.4.53), encoded by WP_069253343.1.
- 2',3'-Cyclic AMP + H2O => 3'-AMP + H+ in the cytosol. 2',3'-Cyclic AMP 3'-nucleotidohydrolase (EC 3.1.4.16), encoded by WP_021164211.1.
- 2',3'-Cyclic GMP + H2O => Gp + H+ in the cytosol. 2',3'-Cyclic GMP 3'-nucleotidohydrolase (EC 3.1.4.16), encoded by WP_021164211.1.
- H2O + GTP => Phosphate + GDP + H+ in the cytosol. GTP phosphohydrolase (vesicle-releasing) (EC 3.6.1.15, 3.6.1.5, 3.6.5.1), encoded by WP_060130288.1.
- GDP + trdrd => H2O + dGDP + trdox in the cytosol. 2'-Deoxyguanosine 5'-diphosphate:oxidized-thioredoxin 2'-oxidoreductase (EC 1.17.4.1), encoded by WP_069253199.1 or trxA or WP_060376507.1 or BURCE16_RS02720.
- 5-Hydroxyisourate + H2O => 5-Hydroxy-2-oxo-4-ureido-2,5-dihydro-1H-imidazole-5-carboxylate + H+ in the cytosol. 5-Hydroxyisourate amidohydrolase (EC 3.5.2.17), encoded by uraH.
- H+ + 5-Hydroxy-2-oxo-4-ureido-2,5-dihydro-1H-imidazole-5-carboxylate => CO2 + (S)-(+)-allantoin in the cytosol. 5-hydroxy-2-oxo-4-ureido-2,5-dihydro-1H-imidazole-5-carboxylate carboxy-lyase [(S)-allantoin-forming] (EC 4.1.1.97), encoded by WP_059708078.1.
- 5-Hydroxy-2-oxo-4-ureido-2,5-dihydro-1H-imidazole-5-carboxylate => CO2 + (R)-Allantoin in the cytosol. rxn04457, no gene assigned.
- dIDP + ATP <=> ADP + dITP in the cytosol. ATP:dIDP phosphotransferase (EC 2.7.4.6), encoded by ndk.
- dITP + H2O => dIMP + PPi + 2 H+ in the cytosol. 2'-Deoxyinosine-5'-triphosphate pyrophosphohydrolase (EC 3.6.1.-, 3.6.1.19), encoded by WP_069253293.1.
- dGMP + H2O => Deoxyguanosine + Phosphate in the cytosol. 2'-Deoxyguanosine 5'-monophosphate phosphohydrolase (EC 3.1.3.5), encoded by WP_059498287.1 or WP_021164242.1 or ppx.
- ATP + Deoxyguanosine => ADP + H+ + dGMP in the cytosol. ATP:deoxyguanosine 5'-phosphotransferase (EC 2.7.1.113), encoded by WP_042976856.1 and WP_042976856.1.
- Deoxyadenosine + ATP => dAMP + ADP + H+ in the cytosol. ATP:deoxyadenosine 5'-phosphotransferase (EC 2.7.1.76), encoded by WP_042976856.1 and WP_042976856.1.
- H2O + dAMP => Phosphate + Deoxyadenosine in the cytosol. 2'-Deoxyadenosine 5'-monophosphate phosphohydrolase (EC 3.1.3.5), encoded by WP_059498287.1 or WP_021164242.1 or ppx.
- H2O + H+ + Deoxyadenosine => Deoxyinosine + NH3 in the cytosol. Deoxyadenosine aminohydrolase (EC 3.5.4.4), encoded by WP_059709124.1 or WP_069253298.1.

Subsystem: Purine metabolism